Purine metabolism in Acinetobacter baumannii strain 470.3353
Subsystem of iCN718 strain model 470.3353, a genome-scale metabolic model of Acinetobacter baumannii strain 470.3353. It holds 41 reactions and 28 genes.

reaction | equation | compartment | EC | gene rule | PMID
NTD7: 5'-nucleotidase (AMP) | AMP C10H12N5O7P + H2O => Adenosine + Phosphate | cytosol | 3.1.3.5 | ABAYE1047 or ABAYE1886 | -
ADA: Adenosine deaminase | Adenosine + H2O + H+ => Inosine + Ammonium | cytosol | 3.5.4.4 | ABAYE2601 or ABAYE3101 | -
NTD6: 5'-nucleotidase (dAMP) | DAMP C10H12N5O6P + H2O <=> Deoxyadenosine + Phosphate | cytosol | 3.1.3.5, 3.1.3.89 | ABAYE1047 or ABAYE1886 | -
DADA: Deoxyadenosine deaminase | Deoxyadenosine + H2O + H+ <=> Deoxyinosine + Ammonium | cytosol | 3.5.4.4 | ABAYE2601 or ABAYE3101 | -
NDPK9: Nucleoside diphosphate kinase  ATPIDP | ATP C10H12N5O13P3 + IDP C10H11N4O11P2 <=> ADP C10H12N5O10P2 + ITP C10H11N4O14P3 | cytosol | 2.7.4.6 | ABAYE3267 | -
NTPP9: Nucleoside triphosphate pyrophosphorylase (itp) | H2O + ITP C10H11N4O14P3 => H+ + IMP + Diphosphate | cytosol | 3.6.1.-, 3.6.1.8, 3.6.1.9 | ABAYE3179 | -
NTD11: 5'-nucleotidase (IMP) | H2O + IMP => Inosine + Phosphate | cytosol | 3.1.3.5, 3.1.3.99 | ABAYE1047 or ABAYE1886 | -
NDPK10: Nucleoside-diphosphate kinase (ATP dIDP) | ATP C10H12N5O13P3 + DIDP; 2'-deoxyinosine-5'-diphosphate(3-) <=> ADP C10H12N5O10P2 + DITP(4-) | cytosol | 2.7.4.6 | ABAYE3267 | -
NTPP10: Nucleoside triphosphate pyrophosphorylase (ditp) | DITP(4-) + H2O => DIMP C10H12N4O7P + H+ + Diphosphate | cytosol | 3.6.1.-, 3.6.1.66 | ABAYE3179 | -
GTPDPK: GTP diphosphokinase | ATP C10H12N5O13P3 + GTP C10H12N5O14P3 => AMP C10H12N5O7P + Guanosine 3'-diphosphate 5'-triphosphate + H+ | cytosol | 2.7.6.5 | ABAYE3181 | -
PPGPPDP: Guanosine-3',5'-bis(diphosphate) 3'-diphosphatase | H2O + Guanosine 3',5'-bis(diphosphate) <=> GDP C10H12N5O11P2 + Diphosphate | cytosol | 3.1.7.2 | ABAYE0310 | -
ADK1: Adenylate kinase | AMP C10H12N5O7P + ATP C10H12N5O13P3 <=> 2 ADP C10H12N5O10P2 | cytosol | 2.7.4.3 | ABAYE2767 | -
RNDR1: Ribonucleoside-diphosphate reductase (ADP) | ADP C10H12N5O10P2 + Reduced thioredoxin => DADP C10H12N5O9P2 + H2O + Oxidized thioredoxin | cytosol | 1.17.4.1 | ABAYE3065 and ABAYE3067 | -
NDPK8: Nucleoside-diphosphate kinase (ATP:dADP) | ATP C10H12N5O13P3 + DADP C10H12N5O9P2 <=> ADP C10H12N5O10P2 + DATP C10H12N5O12P3 | cytosol | 2.7.4.6 | ABAYE3267 | -
GK2: Guanylate kinase  GMPdATP | DATP C10H12N5O12P3 + GMP C10H12N5O8P <=> DADP C10H12N5O9P2 + GDP C10H12N5O11P2 | cytosol | 2.7.4.8 | ABAYE0312 | -
DADK: Deoxyadenylate kinase | ATP C10H12N5O13P3 + DAMP C10H12N5O6P <=> ADP C10H12N5O10P2 + DADP C10H12N5O9P2 | cytosol | 2.7.4.11, 2.7.4.13, 2.7.4.3 | ABAYE2767 | -
NDPK1: Nucleoside-diphosphate kinase (ATP:GDP) | ATP C10H12N5O13P3 + GDP C10H12N5O11P2 <=> ADP C10H12N5O10P2 + GTP C10H12N5O14P3 | cytosol | 2.7.4.6 | ABAYE3267 | -
RNDR2: Ribonucleoside-diphosphate reductase (GDP) | GDP C10H12N5O11P2 + Reduced thioredoxin => DGDP C10H12N5O10P2 + H2O + Oxidized thioredoxin | cytosol | 1.17.4.1 | ABAYE3065 and ABAYE3067 | -
DGK1: Deoxyguanylate kinase (dGMP:ATP) | ATP C10H12N5O13P3 + DGMP C10H12N5O7P <=> ADP C10H12N5O10P2 + DGDP C10H12N5O10P2 | cytosol | 2.7.4.12, 2.7.4.13, 2.7.4.8 | ABAYE0312 | -
NDPK5: Nucleoside-diphosphate kinase (ATP:dGDP) | ATP C10H12N5O13P3 + DGDP C10H12N5O10P2 <=> ADP C10H12N5O10P2 + DGTP C10H12N5O13P3 | cytosol | 2.7.4.6 | ABAYE3267 | -
NTPTP1: Nucleoside triphosphate tripolyhydrolase | DGTP C10H12N5O13P3 + H2O => Deoxyguanosine + Inorganic triphosphate | cytosol | 3.1.5.1 | ABAYE0911 | -
NTD8: 5'-nucleotidase (dGMP) | DGMP C10H12N5O7P + H2O <=> Deoxyguanosine + Phosphate | cytosol | 3.1.3.5, 3.1.3.89 | ABAYE1047 or ABAYE1886 | -
NTPP1: Nucleoside triphosphate pyrophosphorylase (dgtp) | DGTP C10H12N5O13P3 + H2O => DGMP C10H12N5O7P + H+ + Diphosphate | cytosol | 3.6.1.-, 3.6.1.19, 3.6.1.9 | ABAYE3179 | -
ADPRDP: ADPribose diphosphatase | ADPribose C15H21N5O14P2 + H2O => AMP C10H12N5O7P + 2 H+ + Alpha-D-Ribose 5-phosphate | cytosol | 3.6.1.13 | ABAYE3519 | -
PRPPS: Phosphoribosylpyrophosphate synthetase | ATP C10H12N5O13P3 + Alpha-D-Ribose 5-phosphate <=> AMP C10H12N5O7P + H+ + 5-Phospho-alpha-D-ribose 1-diphosphate | cytosol | 2.7.6.1 | ABAYE1789 or ABAYE2981 | -
HXPRT: Hypoxanthine phosphoribosyltransferase (Hypoxanthine) | Hypoxanthine + 5-Phospho-alpha-D-ribose 1-diphosphate => IMP + Diphosphate | cytosol | 2.4.2.8 | ABAYE3887 | -
XPPT: Xanthine phosphoribosyltransferase | 5-Phospho-alpha-D-ribose 1-diphosphate + Xanthine => Diphosphate + Xanthosine 5'-phosphate | cytosol | 2.4.2.22, 2.4.2.8 | ABAYE3887 | -
NTD10: 5'-nucleotidase (XMP) | H2O + Xanthosine 5'-phosphate => Phosphate + Xanthosine | cytosol | 3.1.3.5 | ABAYE1047 or ABAYE1886 | -
ADPT: Adenine phosphoribosyltransferase | Adenine + 5-Phospho-alpha-D-ribose 1-diphosphate <=> AMP C10H12N5O7P + Diphosphate | cytosol | 2.4.2.7, 2.4.2.8 | ABAYE3887 | -
AP4AH: Ap4A hydrolase | P1,P4-Bis(5'-adenosyl) tetraphosphate + H2O => 2 ADP C10H12N5O10P2 + 2 H+ | cytosol | 3.6.1.41 | ABAYE0491 | -
HXAND: Hypoxanthine dehydrogenase | H2O + Hypoxanthine + NAD+ <=> H+ + NADH + Xanthine | cytosol | 1.17.1.4 | ABAYE1114 and ABAYE1115 | -
XAND: Xanthine dehydrogenase | H2O + NAD+ + Xanthine <=> H+ + NADH + Urate C5H4N4O3 | cytosol | 1.17.1.4 | ABAYE1114 and ABAYE1115 | -
GUAD: Guanine deaminase | Guanine + H2O + H+ <=> Ammonium + Xanthine | cytosol | 3.5.4.3 | ABAYE2396 or ABAYE3885 | -
PPPPH: Polyphosphate phosphohydrolase | Guanosine 3,5-bis(diphosphate) + H+ + Phosphate => Guanosine 3'-diphosphate 5'-triphosphate + H2O | cytosol | - | ABAYE3154 | -
NTPP2: Nucleoside triphosphate pyrophosphorylase (gtp) | GTP C10H12N5O14P3 + H2O => GMP C10H12N5O8P + H+ + Diphosphate | cytosol | 3.6.1.-, 3.6.1.8, 3.6.1.9 | ABAYE3179 | -
NTD9: 5'-nucleotidase (GMP) | GMP C10H12N5O8P + H2O => Guanosine + Phosphate | cytosol | 3.1.3.5 | ABAYE1047 or ABAYE1886 | -
NTPP11: Nucleoside triphosphate pyrophosphorylase (xtp) | H2O + XTP => H+ + Diphosphate + Xanthosine 5'-phosphate | cytosol | 3.6.1.-, 3.6.1.66 | ABAYE3179 | -
AIRCr: Phosphoribosylaminoimidazole carboxylase | 5-amino-1-(5-phospho-D-ribosyl)imidazole + CO2 <=> 5-amino-1-(5-phospho-D-ribosyl)imidazole-4-carboxylate + H+ | cytosol | 4.1.1.21 | ABAYE1027 | -
ATPB | ATP C10H12N5O13P3 => ADP C10H12N5O10P2 + Phosphate | cytosol | - | ABAYE3296 | -
ATAH_1 | Allantoate + H2O + H+ <=> (-)-Ureidoglycolate + Urea CH4N2O | cytosol | - | ABAYE2292 or ABAYE2344 | -
UGLYCH: Ureidoglycolate hydrolase | H2O + 2 H+ + (-)-Ureidoglycolate => CO2 + Glyoxylate + 2 Ammonium | cytosol | 3.5.1.116, 3.5.3.19 | ABAYE0127 | -